Microbial metabolism in diverse environments - Calothrix sp. 336/3 (part 2 of 2)
KEGG pathway calh01120
Organism: Calothrix sp. 336/3 (Prokaryotes > Bacteria > Cyanobacteriota > Calothrix)
The steps and any description are KEGG's general ones. This genome's genes are matched to them by orthology.

## Further reactions
* Succinate semialdehyde <=> Succinate. Succinate semialdehyde + NAD+ + H2O <=> Succinate + NADH + H+ (R00713, EC 1.2.1.16). Catalysed by succinate-semialdehyde dehydrogenase / glutarate-semialdehyde dehydrogenase: IJ00_23915.
* Succinate semialdehyde <=> Succinate. Succinate semialdehyde + NADP+ + H2O <=> Succinate + NADPH + H+ (R00714, EC 1.2.1.16, 1.2.1.79). Catalysed by succinate-semialdehyde dehydrogenase / glutarate-semialdehyde dehydrogenase: IJ00_23915.
* L-Glutamate <=> L-Glutamine. 2 L-Glutamate + 2 Oxidized ferredoxin <=> L-Glutamine + 2-Oxoglutarate + 2 Reduced ferredoxin + 2 H+ (R00021, EC 1.4.7.1). Catalysed by glutamate synthase (ferredoxin): IJ00_19245.
* L-Glutamate <=> 2-Oxoglutarate. L-Glutamate + NAD+ + H2O <=> 2-Oxoglutarate + Ammonia + NADH + H+ (R00243, EC 1.4.1.3). Catalysed by glutamate dehydrogenase (NAD(P)+): IJ00_22535.
* 2-Oxoglutarate <=> Succinyl-CoA. 2-Oxoglutarate + CoA + NAD+ <=> Succinyl-CoA + CO2 + NADH + H+ (R08549, EC 1.2.1.105). Catalysed by dihydrolipoyl dehydrogenase: IJ00_25475.
* L-Glutamate <=> 4-Aminobutanoate. L-Glutamate <=> 4-Aminobutanoate + CO2 (R00261, EC 4.1.1.15). Catalysed by glutamate decarboxylase: IJ00_10280.
* 4-Aminobutanoate <=> Succinate semialdehyde. 4-Aminobutanoate + 2-Oxoglutarate <=> Succinate semialdehyde + L-Glutamate (R01648, EC 2.6.1.19). Catalysed by 4-aminobutyrate aminotransferase: IJ00_26060.
* L-Glutamate <=> L-Glutamyl-tRNA(Glu). tRNA(Glu) + L-Glutamate + ATP <=> L-Glutamyl-tRNA(Glu) + Diphosphate + AMP (R05578, EC 6.1.1.17). Catalysed by glutamyl-tRNA synthetase: IJ00_00905.
* L-Glutamyl-tRNA(Glu) <=> (S)-4-Amino-5-oxopentanoate. L-Glutamyl-tRNA(Glu) + NADPH + H+ <=> (S)-4-Amino-5-oxopentanoate + tRNA(Glu) + NADP+ (R04109, EC 1.2.1.70). Catalysed by glutamyl-tRNA reductase: IJ00_12475.
* (S)-4-Amino-5-oxopentanoate <=> 5-Aminolevulinate. 5-Aminolevulinate <=> (S)-4-Amino-5-oxopentanoate (R02272, EC 5.4.3.8). Catalysed by glutamate-1-semialdehyde 2,1-aminomutase: IJ00_02235.
* 5-Aminolevulinate <=> Porphobilinogen. 2 5-Aminolevulinate <=> Porphobilinogen + 2 H2O (R00036, EC 4.2.1.24). Catalysed by porphobilinogen synthase: IJ00_02670, IJ00_15360.
* Porphobilinogen <=> Hydroxymethylbilane. 4 Porphobilinogen + H2O <=> Hydroxymethylbilane + 4 Ammonia (R00084, EC 2.5.1.61). Catalysed by hydroxymethylbilane synthase: IJ00_14455.
* Hydroxymethylbilane <=> Uroporphyrinogen III. Hydroxymethylbilane <=> Uroporphyrinogen III + H2O (R03165, EC 4.2.1.75). Catalysed by uroporphyrinogen-III synthase: IJ00_11040.
* Uroporphyrinogen III <=> Precorrin 2. 2 S-Adenosyl-L-methionine + Uroporphyrinogen III <=> 2 S-Adenosyl-L-homocysteine + Precorrin 2 (R03194, EC 2.1.1.107). Catalysed by uroporphyrin-III C-methyltransferase: IJ00_06360, IJ00_11035.
* 3-Phospho-D-glycerate <=> 3-Phosphonooxypyruvate. 3-Phospho-D-glycerate + NAD+ <=> 3-Phosphonooxypyruvate + NADH + H+ (R01513, EC 1.1.1.95). Catalysed by D-3-phosphoglycerate dehydrogenase / 2-oxoglutarate reductase: IJ00_06865.
* D-Fructose 6-phosphate <=> D-Erythrose 4-phosphate. D-Fructose 6-phosphate + Orthophosphate <=> Acetyl phosphate + D-Erythrose 4-phosphate + H2O (R00761, EC 4.1.2.22). Catalysed by xylulose-5-phosphate/fructose-6-phosphate phosphoketolase: IJ00_07720, IJ00_23295.
* D-Fructose 6-phosphate <=> D-Fructose 1,6-bisphosphate. Diphosphate + D-Fructose 6-phosphate <=> Orthophosphate + D-Fructose 1,6-bisphosphate (R00764, EC 2.7.1.90). Catalysed by ATP-dependent phosphofructokinase / diphosphate-dependent phosphofructokinase: IJ00_03935.
* D-Ribose 5-phosphate <=> 5-Phospho-alpha-D-ribose 1-diphosphate. ATP + D-Ribose 5-phosphate <=> AMP + 5-Phospho-alpha-D-ribose 1-diphosphate (R01049, EC 2.7.6.1). Catalysed by ribose-phosphate pyrophosphokinase: IJ00_14530.
* L-Serine <=> O-Acetyl-L-serine. L-Serine + Acetyl-CoA <=> O-Acetyl-L-serine + CoA (R00586, EC 2.3.1.30). Catalysed by serine O-acetyltransferase: IJ00_01190, IJ00_17205, IJ00_25020.
* Hydrogen sulfide + O-Acetyl-L-serine <=> Acetate + L-Cysteine. O-Acetyl-L-serine + Hydrogen sulfide <=> L-Cysteine + Acetate (R00897, EC 2.5.1.47). Catalysed by cysteine synthase: IJ00_00340, IJ00_04195, IJ00_06405, IJ00_23255.
* L-Serine <=> 5,10-Methylenetetrahydromethanopterin. L-Serine + 5,6,7,8-Tetrahydromethanopterin <=> 5,10-Methylenetetrahydromethanopterin + Glycine + H2O (R09099, EC 2.1.2.1). Catalysed by glycine hydroxymethyltransferase: glyA.
* 2-Phospho-D-glycerate <=> 3-Phospho-D-glycerate (R01518, EC 5.4.2.12). Catalysed by 2,3-bisphosphoglycerate-independent phosphoglycerate mutase: IJ00_23220.
* alpha-D-Glucose 6-phosphate <=> beta-D-Fructose 6-phosphate (R02740, EC 5.3.1.9). Catalysed by glucose-6-phosphate isomerase: pgi.
* 4-Maleylacetoacetate <=> 4-Fumarylacetoacetate (R03181, EC 5.2.1.2). Catalysed by maleylacetoacetate isomerase: IJ00_09155.
* 4-Hydroxybenzoate <=> Phenol. 4-Hydroxybenzoate <=> Phenol + CO2 (R01238, EC 4.1.1.61). Catalysed by flavin prenyltransferase: IJ00_20255.
* S-(Hydroxymethyl)glutathione <=> S-Formylglutathione. S-(Hydroxymethyl)glutathione + NAD+ <=> S-Formylglutathione + NADH + H+ (R06983, EC 1.1.1.284). Catalysed by S-(hydroxymethyl)glutathione dehydrogenase / alcohol dehydrogenase: IJ00_03030.
* S-Formylglutathione <=> Formate. S-Formylglutathione + H2O <=> Formate + Glutathione (R00527, EC 3.1.2.12). Catalysed by S-formylglutathione hydrolase: IJ00_02950.
* L-Aspartate 4-semialdehyde <=> (2S,4S)-4-Hydroxy-2,3,4,5-tetrahydrodipicolinate. L-Aspartate 4-semialdehyde + Pyruvate <=> (2S,4S)-4-Hydroxy-2,3,4,5-tetrahydrodipicolinate + H2O (R10147, EC 4.3.3.7). Catalysed by 4-hydroxy-tetrahydrodipicolinate synthase: IJ00_11635.
* Urea <=> HCO3- + Ammonia. Urea + 2 H2O <=> HCO3- + 2 Ammonia (R13420, EC 3.5.1.5). Catalysed by urease subunit alpha: ureC (IJ00_11690); urease subunit beta: IJ00_11705; urease subunit gamma: ureA (IJ00_11710).
* Ammonia <=> L-Glutamine. ATP + L-Glutamate + Ammonia <=> ADP + Orthophosphate + L-Glutamine (R00253, EC 6.3.1.2). Catalysed by glutamine synthetase: IJ00_25525.
* Acrylic acid <=> Acrylamide. Acrylic acid + Ammonia <=> Acrylamide + H2O (R05551, EC 3.5.1.4). Catalysed by amidase: IJ00_03310, IJ00_04670.
* 3'-Phosphoadenylyl sulfate <=> Adenylyl sulfate. 3'-Phosphoadenylyl sulfate + H2O <=> Adenylyl sulfate + Orthophosphate (R00508, EC 3.1.3.7). Catalysed by 3'(2'), 5'-bisphosphate nucleotidase: IJ00_21110.
* Nitrogen <=> Ammonia. 16 ATP + Nitrogen + 8 Reduced ferredoxin + 8 H+ + 16 H2O <=> 16 Orthophosphate + 16 ADP + 8 Oxidized ferredoxin + 2 Ammonia + Hydrogen (R05185, EC 1.18.6.1). Catalysed by nitrogenase molybdenum-iron protein alpha chain: IJ00_24985; nitrogenase iron protein NifH: nifH; nitrogenase molybdenum-iron protein beta chain: IJ00_24980.
* Thiosulfate <=> Sulfite. Thiosulfate + Cyanide ion <=> Sulfite + Thiocyanate (R01931, EC 2.8.1.1). Catalysed by thiosulfate/3-mercaptopyruvate sulfurtransferase: IJ00_09025, IJ00_11915.
* D-Glucose 1-phosphate <=> UDP-glucose. UTP + D-Glucose 1-phosphate <=> Diphosphate + UDP-glucose (R00289, EC 2.7.7.9). Catalysed by UTP---glucose-1-phosphate uridylyltransferase: IJ00_22025.
* UDP-glucose <=> UDP-glucuronate. UDP-glucose + H2O + 2 NAD+ <=> UDP-glucuronate + 2 NADH + 2 H+ (R00286, EC 1.1.1.22). Catalysed by UDPglucose 6-dehydrogenase: IJ00_15725.
* Ethanol <=> Acetaldehyde. Ethanol + NAD+ <=> Acetaldehyde + NADH + H+ (R00754, EC 1.1.1.1). Catalysed by S-(hydroxymethyl)glutathione dehydrogenase / alcohol dehydrogenase: IJ00_03030; acetaldehyde dehydrogenase / alcohol dehydrogenase: IJ00_03910.
* D-Fructose 1-phosphate <=> Glycerone phosphate. D-Fructose 1-phosphate <=> Glycerone phosphate + D-Glyceraldehyde (R02568, EC 4.1.2.13). Catalysed by fructose-bisphosphate aldolase, class II: IJ00_11305; fructose-bisphosphate aldolase, class I: IJ00_09720.
* beta-D-Glucose <=> D-Glucono-1,5-lactone. beta-D-Glucose + NAD+ <=> D-Glucono-1,5-lactone + NADH + H+ (R01520, EC 1.1.1.47). Catalysed by glucose 1-dehydrogenase: IJ00_01170.
* D-Glucono-1,5-lactone <=> D-Gluconic acid. D-Glucono-1,5-lactone + H2O <=> D-Gluconic acid (R01519, EC 3.1.1.17). Catalysed by gluconolactonase: IJ00_03280.
* beta-D-Glucose <=> D-Glucono-1,5-lactone. beta-D-Glucose + NADP+ <=> D-Glucono-1,5-lactone + NADPH + H+ (R01521, EC 1.1.1.47). Catalysed by glucose 1-dehydrogenase: IJ00_01170.
* beta-D-Glucose <=> beta-D-Glucose 6-phosphate. ATP + beta-D-Glucose <=> ADP + beta-D-Glucose 6-phosphate (R01600, EC 2.7.1.2). Catalysed by glucokinase: IJ00_14890; glucokinase: IJ00_06735, IJ00_11120.
* beta-D-Glucose <=> beta-D-Glucose 6-phosphate. Polyphosphate + beta-D-Glucose <=> Polyphosphate + beta-D-Glucose 6-phosphate (R02187, EC 2.7.1.63). Catalysed by polyphosphate glucokinase: IJ00_19935.
* alpha-D-Glucose <=> alpha-D-Glucose 6-phosphate. ATP + alpha-D-Glucose <=> ADP + alpha-D-Glucose 6-phosphate (R01786, EC 2.7.1.2). Catalysed by glucokinase: IJ00_14890; glucokinase: IJ00_06735, IJ00_11120.
* alpha-D-Glucose <=> alpha-D-Glucose 6-phosphate. Polyphosphate + alpha-D-Glucose <=> Polyphosphate + alpha-D-Glucose 6-phosphate (R02189, EC 2.7.1.63). Catalysed by polyphosphate glucokinase: IJ00_19935.
* D-Glucose 1-phosphate <=> alpha-D-Glucose 6-phosphate (R00959, EC 5.4.2.2). Catalysed by phosphoglucomutase: IJ00_23505.
* Butanal <=> Butanoyl-CoA. Butanal + CoA + NAD+ <=> Butanoyl-CoA + NADH + H+ (R01172, EC 1.2.1.10). Catalysed by acetaldehyde dehydrogenase / alcohol dehydrogenase: IJ00_03910.
* Cholesterol <=> Cholest-4-en-3-one. Cholesterol + Oxygen <=> Cholest-4-en-3-one + Hydrogen peroxide (R01459, EC 1.1.3.6). Catalysed by cholesterol oxidase: IJ00_26400.
* Pyridoxine <=> Pyridoxal. Pyridoxine + NADP+ <=> Pyridoxal + NADPH + H+ (R01708, EC 1.1.1.65). Catalysed by pyridoxine 4-dehydrogenase: IJ00_21080.
* Pyridoxamine <=> Pyridoxal. Pyridoxamine + H2O + Oxygen <=> Pyridoxal + Ammonia + Hydrogen peroxide (R01710, EC 1.4.3.5). Catalysed by pyridoxamine 5'-phosphate oxidase: IJ00_15615, IJ00_22040.
* Pyridoxine <=> Pyridoxal. Pyridoxine + Oxygen <=> Pyridoxal + Hydrogen peroxide (R01711, EC 1.4.3.5). Catalysed by pyridoxamine 5'-phosphate oxidase: IJ00_15615, IJ00_22040.
* L-Homoserine <=> O-Phospho-L-homoserine. ATP + L-Homoserine <=> ADP + O-Phospho-L-homoserine (R01771, EC 2.7.1.39). Catalysed by homoserine kinase: IJ00_20525.
* O-Phospho-L-homoserine <=> L-Threonine. O-Phospho-L-homoserine + H2O <=> L-Threonine + Orthophosphate (R01466, EC 4.2.3.1). Catalysed by threonine synthase: IJ00_02660, IJ00_05375.
* L-Threonine <=> Glycine. L-Threonine <=> Glycine + Acetaldehyde (R00751, EC 4.1.2.48). Catalysed by threonine aldolase: IJ00_08785.
* L-Homoserine <=> L-Aspartate 4-semialdehyde. L-Homoserine + NAD+ <=> L-Aspartate 4-semialdehyde + NADH + H+ (R01773, EC 1.1.1.3). Catalysed by homoserine dehydrogenase: IJ00_25575.
* L-Homoserine <=> L-Aspartate 4-semialdehyde. L-Homoserine + NADP+ <=> L-Aspartate 4-semialdehyde + NADPH + H+ (R01775, EC 1.1.1.3). Catalysed by homoserine dehydrogenase: IJ00_25575.
* L-Homoserine <=> O-Succinyl-L-homoserine. Succinyl-CoA + L-Homoserine <=> CoA + O-Succinyl-L-homoserine (R01777, EC 2.3.1.46). Catalysed by homoserine O-acetyltransferase/O-succinyltransferase: IJ00_09215.
* epsilon-Caprolactone <=> 6-Hydroxyhexanoic acid. epsilon-Caprolactone + H2O <=> 6-Hydroxyhexanoic acid (R03751, EC 3.1.1.17). Catalysed by gluconolactonase: IJ00_03280.
* LL-2,6-Diaminoheptanedioate <=> meso-2,6-Diaminoheptanedioate (R02735, EC 5.1.1.7). Catalysed by diaminopimelate epimerase: IJ00_05400, IJ00_07235.
* meso-2,6-Diaminoheptanedioate <=> L-Lysine. meso-2,6-Diaminoheptanedioate <=> L-Lysine + CO2 (R00451, EC 4.1.1.20). Catalysed by diaminopimelate decarboxylase: IJ00_12285.
* O-Phospho-L-serine <=> 3-Phosphonooxypyruvate. O-Phospho-L-serine + 2-Oxoglutarate <=> 3-Phosphonooxypyruvate + L-Glutamate (R04173, EC 2.6.1.52). Catalysed by phosphoserine aminotransferase: IJ00_05050.
* 2,3,4,5-Tetrahydrodipicolinate <=> (2S,4S)-4-Hydroxy-2,3,4,5-tetrahydrodipicolinate. 2,3,4,5-Tetrahydrodipicolinate + NAD+ + H2O <=> (2S,4S)-4-Hydroxy-2,3,4,5-tetrahydrodipicolinate + NADH + H+ (R04198, EC 1.17.1.8). Catalysed by 4-hydroxy-tetrahydrodipicolinate reductase: IJ00_17440.
* 2,3,4,5-Tetrahydrodipicolinate <=> (2S,4S)-4-Hydroxy-2,3,4,5-tetrahydrodipicolinate. 2,3,4,5-Tetrahydrodipicolinate + NADP+ + H2O <=> (2S,4S)-4-Hydroxy-2,3,4,5-tetrahydrodipicolinate + NADPH + H+ (R04199, EC 1.17.1.8). Catalysed by 4-hydroxy-tetrahydrodipicolinate reductase: IJ00_17440.
* Protoanemonin <=> cis-Acetylacrylate. Protoanemonin + H2O <=> cis-Acetylacrylate (R05510, EC 3.1.1.45). Catalysed by carboxymethylenebutenolidase: IJ00_05160, IJ00_09080, IJ00_11600.
* N-Succinyl-LL-2,6-diaminoheptanedioate <=> N-Succinyl-2-L-amino-6-oxoheptanedioate. N-Succinyl-LL-2,6-diaminoheptanedioate + 2-Oxoglutarate <=> N-Succinyl-2-L-amino-6-oxoheptanedioate + L-Glutamate (R04475, EC 2.6.1.17). Catalysed by acetylornithine/N-succinyldiaminopimelate aminotransferase: IJ00_18875.
* cis-4-Carboxymethylenebut-2-en-4-olide <=> 2-Maleylacetate. cis-4-Carboxymethylenebut-2-en-4-olide + H2O <=> 2-Maleylacetate (R03893, EC 3.1.1.45). Catalysed by carboxymethylenebutenolidase: IJ00_05160, IJ00_09080, IJ00_11600.
* Chloroacetaldehyde <=> Chloroacetic acid. Chloroacetaldehyde + NAD+ + H2O <=> Chloroacetic acid + NADH + H+ (R05286, EC 1.2.1.3). Catalysed by aldehyde dehydrogenase (NAD+): IJ00_11675.
* trans-3-Chloro-2-propene-1-ol <=> trans-3-Chloroallyl aldehyde. trans-3-Chloro-2-propene-1-ol + NAD+ <=> trans-3-Chloroallyl aldehyde + NADH + H+ (R05233, EC 1.1.1.1). Catalysed by S-(hydroxymethyl)glutathione dehydrogenase / alcohol dehydrogenase: IJ00_03030; acetaldehyde dehydrogenase / alcohol dehydrogenase: IJ00_03910.
* trans-3-Chloroallyl aldehyde <=> trans-3-Chloroacrylic acid. trans-3-Chloroallyl aldehyde + H2O <=> trans-3-Chloroacrylic acid + 2 H+ (R05237, EC 1.2.1.3). Catalysed by aldehyde dehydrogenase (NAD+): IJ00_11675.
* cis-3-Chloro-2-propene-1-ol <=> cis-3-Chloroallyl aldehyde. cis-3-Chloro-2-propene-1-ol + NAD+ <=> cis-3-Chloroallyl aldehyde + NADH + H+ (R05234, EC 1.1.1.1). Catalysed by S-(hydroxymethyl)glutathione dehydrogenase / alcohol dehydrogenase: IJ00_03030; acetaldehyde dehydrogenase / alcohol dehydrogenase: IJ00_03910.
* cis-3-Chloroallyl aldehyde <=> cis-3-Chloroacrylic acid. cis-3-Chloroallyl aldehyde + H2O <=> cis-3-Chloroacrylic acid + 2 H+ (R05238, EC 1.2.1.3). Catalysed by aldehyde dehydrogenase (NAD+): IJ00_11675.
* cis-2-Chloro-4-carboxymethylenebut-2-en-1,4-olide <=> 2-Chloromaleylacetate. cis-2-Chloro-4-carboxymethylenebut-2-en-1,4-olide + H2O <=> 2-Chloromaleylacetate (R05511, EC 3.1.1.45). Catalysed by carboxymethylenebutenolidase: IJ00_05160, IJ00_09080, IJ00_11600.
* trans-4-Carboxymethylenebut-2-en-4-olide <=> 2-Maleylacetate. trans-4-Carboxymethylenebut-2-en-4-olide + H2O <=> 2-Maleylacetate (R06838, EC 3.1.1.45). Catalysed by carboxymethylenebutenolidase: IJ00_05160, IJ00_09080, IJ00_11600.
* 1-Carboxybiuret <=> Urea-1,3-dicarboxylate. 1-Carboxybiuret + H2O <=> Urea-1,3-dicarboxylate + Ammonia (R12333, EC 3.5.1.131). Catalysed by 1-carboxybiuret hydrolase: IJ00_16755.
* 2,5-Dichloro-carboxymethylenebut-2-en-4-olide <=> 2,5-Dichloro-4-oxohex-2-enedioate. 2,5-Dichloro-carboxymethylenebut-2-en-4-olide + H2O <=> 2,5-Dichloro-4-oxohex-2-enedioate (R06835, EC 3.1.1.45). Catalysed by carboxymethylenebutenolidase: IJ00_05160, IJ00_09080, IJ00_11600.
* 1-Hydroxymethylnaphthalene <=> 1-Naphthaldehyde. 1-Hydroxymethylnaphthalene + NAD+ <=> 1-Naphthaldehyde + NADH + H+ (R06917, EC 1.1.1.1). Catalysed by S-(hydroxymethyl)glutathione dehydrogenase / alcohol dehydrogenase: IJ00_03030; acetaldehyde dehydrogenase / alcohol dehydrogenase: IJ00_03910.
* (2-Naphthyl)methanol <=> 2-Naphthaldehyde. (2-Naphthyl)methanol + NAD+ <=> 2-Naphthaldehyde + NADH + H+ (R06927, EC 1.1.1.1). Catalysed by S-(hydroxymethyl)glutathione dehydrogenase / alcohol dehydrogenase: IJ00_03030; acetaldehyde dehydrogenase / alcohol dehydrogenase: IJ00_03910.
* 2-Phenylacetamide <=> Phenylacetic acid. 2-Phenylacetamide + H2O <=> Phenylacetic acid + Ammonia (R02540, EC 3.5.1.4). Catalysed by amidase: IJ00_03310, IJ00_04670.
* Benzamide <=> Benzoate. Benzamide + H2O <=> Benzoate + Ammonia (R05590, EC 3.5.1.4). Catalysed by amidase: IJ00_03310, IJ00_04670.
* Trinitrotoluene <=> 4-Hydroxylamino-2,6-dinitrotoluene. Trinitrotoluene + 2 NADPH + 2 H+ <=> 4-Hydroxylamino-2,6-dinitrotoluene + 2 NADP+ + H2O (R08014, EC 1.-.-.-). Catalysed by N-ethylmaleimide reductase: IJ00_06880.
* 2,4-Diamino-6-nitrotoluene <=> 2,4-Diamino-6-hydroxylaminotoluene (R08034, EC 1.12.99.6). Catalysed by uptake hydrogenase small subunit: IJ00_18700.
* Trinitrotoluene <=> 4-Hydroxylamino-2,6-dinitrotoluene. Trinitrotoluene + 2 NADH + 2 H+ <=> 4-Hydroxylamino-2,6-dinitrotoluene + 2 NAD+ + H2O (R08017, EC 1.-.-.-). Catalysed by N-ethylmaleimide reductase: IJ00_06880.
* Trinitrotoluene <=> 2-Hydroxylamino-4,6-dinitrotoluene. Trinitrotoluene + 2 NADH + 2 H+ <=> 2-Hydroxylamino-4,6-dinitrotoluene + 2 NAD+ + H2O (R08042, EC 1.-.-.-). Catalysed by N-ethylmaleimide reductase: IJ00_06880.
* 5-Fluoromuconolactone <=> 2-Maleylacetate. 5-Fluoromuconolactone + H2O <=> 2-Maleylacetate + Hydrofluoric acid (R08120, EC 3.1.1.45). Catalysed by carboxymethylenebutenolidase: IJ00_05160, IJ00_09080, IJ00_11600.
* 4-Fluoromuconolactone <=> 2-Maleylacetate. 4-Fluoromuconolactone + H2O <=> 2-Maleylacetate + Hydrofluoric acid (R08121, EC 3.1.1.45). Catalysed by carboxymethylenebutenolidase: IJ00_05160, IJ00_09080, IJ00_11600.
* 2,3,5-Trichlorodienelactone <=> 2,3,5-Trichloromaleylacetate. 2,3,5-Trichlorodienelactone + H2O <=> 2,3,5-Trichloromaleylacetate (R09136, EC 3.1.1.45). Catalysed by carboxymethylenebutenolidase: IJ00_05160, IJ00_09080, IJ00_11600.
* 3-Chloro-2-methyldienelactone <=> 3-Chloro-2-methylmaleylacetate. 3-Chloro-2-methyldienelactone + H2O <=> 3-Chloro-2-methylmaleylacetate (R09220, EC 3.1.1.45). Catalysed by carboxymethylenebutenolidase: IJ00_05160, IJ00_09080, IJ00_11600.
* 2-Chloro-5-methyl-cis-dienelactone <=> 2-Chloro-5-methylmaleylacetate. 2-Chloro-5-methyl-cis-dienelactone + H2O <=> 2-Chloro-5-methylmaleylacetate (R09222, EC 3.1.1.45). Catalysed by carboxymethylenebutenolidase: IJ00_05160, IJ00_09080, IJ00_11600.
* 5-Androstene-3,17-dione <=> Androstenedione (R09955, EC 5.3.3.1). Catalysed by steroid Delta-isomerase: IJ00_18680.
* Methanesulfonic acid <=> Sulfite. Methanesulfonic acid + Reduced FMN + Oxygen <=> FMN + Sulfite + H2O + Formaldehyde (R10206, EC 1.14.14.34, 1.14.14.5). Catalysed by alkanesulfonate monooxygenase: IJ00_09260.

## Modules complete in this genome
* Pentose phosphate pathway (Pentose phosphate cycle) (M00004)
* Pentose phosphate pathway, oxidative phase, glucose-6P => ribulose-5P (M00006)
* Pentose phosphate pathway, non-oxidative phase, fructose-6P => ribose-5P (M00007)
* Assimilatory nitrate reduction, nitrate => ammonia (M00531)
* CAM (Crassulacean acid metabolism), dark (M00168)
* Reductive pentose phosphate cycle (Calvin cycle) (M00165)
* Nitrogen fixation, nitrogen => ammonia (M00175)
